One subsystem of Plasmodium berghei ANKA_GCF_900002375.2.faa (wupeng1998/PEAR), a genome-scale metabolic model of Plasmodium berghei ANKA: 9 reactions and 6 genes.
The model file names no subsystems; reactions are grouped by the subsystem or pathway that their identifiers have in BiGG, VMH, KEGG or MetaCyc, so a group may be only a fragment of its pathway.

1. Glucose 6-phosphate dehydrogenase, EC 1.1.1.363, 1.1.1.49
   D-Glucose 6-phosphate + NADP+ ⇌ 6-phospho-D-glucono-1,5-lactone + H+ + NADPH  (cytosol)
   Genes: XP_034423327.1
   Rhea 15841, 15842; KEGG R00835; MetaNetX MNXR99907

2. 6-phosphogluconolactonase, EC 3.1.1.31
   6-phospho-D-glucono-1,5-lactone + H2O → 6-Phospho-D-gluconate + H+  (cytosol)
   Genes: XP_034423327.1
   Rhea 12556, 12557; KEGG R02035; MetaNetX MNXR102539

3. Phosphogluconate dehydrogenase, EC 1.1.1.351, 1.1.1.44
   6-Phospho-D-gluconate + NADP+ → CO2 + NADPH + D-Ribulose 5-phosphate  (cytosol)
   Genes: XP_034423336.1
   Rhea 10116, 10117; KEGG R01528; MetaNetX MNXR100389

4. Ribulose 5-phosphate 3-epimerase, EC 5.1.3.1
   D-Ribulose 5-phosphate ⇌ D-Xylulose 5-phosphate  (cytosol)
   Genes: XP_034424176.1
   Rhea 13677, 13678; KEGG R01529; MetaNetX MNXR104083

5. Transketolase, EC 2.2.1.1
   Alpha-D-Ribose 5-phosphate + D-Xylulose 5-phosphate ⇌ Glyceraldehyde 3-phosphate + Sedoheptulose 7-phosphate  (cytosol)
   Genes: XP_034419691.1
   MetaNetX MNXR104868

6. Transaldolase, EC 2.2.1.2
   Glyceraldehyde 3-phosphate + Sedoheptulose 7-phosphate ⇌ D-Erythrose 4-phosphate + D-Fructose 6-phosphate  (cytosol)
   Rhea 17053, 17054; KEGG R01827; MetaNetX MNXR104715

7. Transketolase, EC 2.2.1.1
   D-Erythrose 4-phosphate + D-Xylulose 5-phosphate ⇌ D-Fructose 6-phosphate + Glyceraldehyde 3-phosphate  (cytosol)
   Genes: XP_034419691.1
   Rhea 27626, 27627; KEGG R01830; MetaNetX MNXR104869

8. Ribose-5-phosphate isomerase, EC 5.3.1.6
   Alpha-D-Ribose 5-phosphate ⇌ D-Ribulose 5-phosphate  (cytosol)
   Genes: XP_034422349.1
   MetaNetX MNXR104084

9. Glucose 6 phosphate isomerase, EC 5.1.3.15, 5.3.1.9
   D-Glucose 6-phosphate ⇌ Beta D glucose 6 phosphate  (cytosol)
   Genes: XP_034421888.1
   MetaNetX MNXR99909

Subsystem: Pentose phosphate pathway